blankName (saracardoso/Metabolic_Models): Pantothenate and CoA biosynthesis
Organism: Homo sapiens
19 reactions and 15 genes.

- ATP + pantetheine → ADP + H+ + phosphopantetheine in the mitochondria. MAR04715 (EC 2.7.1.33, 2.7.1.34), encoded by PANK3 or PANK2 or PANK1 or PANK4. PMID 13163064, 15105273, 15659606. Closed in the default model.
- ATP + H+ + phosphopantetheine → dephospho-CoA + PPi in the mitochondria. MAR04734 (EC 2.7.7.3), encoded by COASY. PMID 11923312, 11994049, 13163064, 15893380. Closed in the default model.
- ATP + dephospho-CoA → ADP + CoA + H+ in the mitochondria. MAR04058 (EC 2.7.1.24), encoded by COASY. PMID 11923312, 11994049, 13163064, 15893380. Closed in the default model.
- (R)-4-phosphopantothenoyl-cysteine + ADP + H+ → ATP + N-pantothenoylcysteine in the mitochondria. MAR04731 (EC 2.7.1.33), encoded by PANK3 or PANK2 or PANK1 or PANK4. PMID 10625688, 13630913, 15105273, 15659606, 16040613. Closed in the default model.
- (R)-4-phosphopantothenoyl-cysteine + H+ → CO2 + phosphopantetheine in the mitochondria. MAR04733 (EC 4.1.1.36), encoded by PPCDC. PMID 11923312, 13630913, 15893380, 4459135, 6061681. Closed in the default model.
- CoA + H2O → dephospho-CoA + Pi in the lysosome. MAR07731 (EC 3.1.3.2), encoded by ACP2. Closed in the default model.
- ATP + dephospho-CoA → ADP + CoA + H+ in the cytosol. MAR03871 (EC 2.7.1.24), encoded by COASY. PMID 11923312, 11994049, 13163064, 15893380.
- [ACP] + H2O → apo-[ACP] + H+ + phosphopantetheine in the cytosol. MAR04498 (EC 3.1.4.14), no gene assigned. PMID 220505, 5671058.
- apo-[ACP] + CoA → [ACP] + H+ + PAP in the cytosol. MAR04500 (EC 2.7.8.-), encoded by AASDHPPT. PMID 12815048, 4561013.
- ATP + H+ + phosphopantetheine ⇌ dephospho-CoA + PPi in the cytosol. MAR04727 (EC 2.7.7.3), encoded by COASY. PMID 11923312, 11994049, 13163064, 15893380.
- dephospho-CoA + H2O → AMP + 2 H+ + phosphopantetheine in the cytosol. MAR04732 (EC 3.6.1.9), encoded by ENPP3 or ENPP1. PMID 11579996, 11946484. Closed in the default model.
- H2O + phosphopantetheine → pantetheine + Pi in the cytosol. MAR08792, no gene assigned.
- ATP + pantetheine → ADP + H+ + phosphopantetheine in the cytosol. MAR04714 (EC 2.7.1.33, 2.7.1.34), encoded by PANK3 or PANK2 or PANK1 or PANK4. PMID 13163064, 15105273, 15659606. Closed in the default model.
- H2O + pantetheine ⇌ cysteamine + pantothenate in the cytosol. MAR04717 (EC 3.5.1.92), encoded by VNN1 or VNN2. PMID 13163064.
- ATP + pantothenate → ADP + D-4-phosphopantothenate + H+ in the cytosol. MAR04718 (EC 2.7.1.33), encoded by PANK3 or PANK2 or PANK1 or PANK4. PMID 10625688, 11923312, 13630913, 15105273, 15659606, 15893380, 16040613, 17242360, 2995137, 2999132, 4337331, 7084227.
- CTP + cysteine + D-4-phosphopantothenate → (R)-4-phosphopantothenoyl-cysteine + CMP + H+ + PPi in the cytosol. MAR04723 (EC 6.3.2.5), encoded by PPCS. PMID 11923312, 12906824, 15893380.
- (R)-4-phosphopantothenoyl-cysteine + H+ → CO2 + phosphopantetheine in the cytosol. MAR04725 (EC 4.1.1.36), encoded by PPCDC. PMID 11923312, 13630913, 15893380, 4459135, 6061681.
- (R)-4-phosphopantothenoyl-cysteine + ADP + H+ → ATP + N-pantothenoylcysteine in the cytosol. MAR04730 (EC 2.7.1.33), encoded by PANK3 or PANK2 or PANK1 or PANK4. PMID 10625688, 13630913, 15105273, 15659606, 16040613. Closed in the default model.
- H+ + N-pantothenoylcysteine → CO2 + pantetheine in the cytosol. MAR04716 (EC 4.1.1.30), encoded by GCDH or SYCE2. PMID 13163064. Closed in the default model.

Genes: COASY, AASDHPPT, PANK3, PANK2, PANK1, PANK4, GCDH, SYCE2, VNN1, VNN2, PPCS, PPCDC, ENPP3, ENPP1, ACP2